One subsystem of BiGGr 562_54032, a genome-scale metabolic model of Escherichia coli (genome 562.54032): 24 reactions and 24 genes.

1. 3-deoxy-D-arabino-heptulosonate 7-phosphate synthetase, EC 2.5.1.54
   D-erythrose 4-phosphate(2-) + H2O + phosphonatoenolpyruvate -> 7-phospho-2-dehydro-3-deoxy-D-arabino-heptonate + phosphate  (cytosol)
   Genes: HKJMPFOO_02492 or HKJMPFOO_00635 or HKJMPFOO_01583

2. 3-dehydroquinate synthase, EC 4.2.3.4
   7-phospho-2-dehydro-3-deoxy-D-arabino-heptonate -> 3-dehydroquinate + phosphate  (cytosol)
   Genes: HKJMPFOO_03304

3. 3-dehydroquinate dehydratase, irreversible, EC 4.2.1.10
   3-dehydroquinate -> 3-dehydroshikimate + H2O  (cytosol)
   Genes: HKJMPFOO_01570

4. shikimate dehydrogenase, EC 1.1.1.25, 1.1.1.282
   3-dehydroshikimate + hydron + NADPH(4-) <-> NADP(3-) + shikimate  (cytosol)
   Genes: HKJMPFOO_03194 or HKJMPFOO_01569

5. Quinate dehydrogenase (NADP)
   NADP(3-) + (-)-quinic acid -> 3-dehydroquinate + 2 hydron + NADPH(4-)  (cytosol)
   Genes: HKJMPFOO_01569

6. indole-3-glycerol-phosphate synthase, EC 4.1.1.48
   1-(2-carboxylatophenylamino)-1-deoxy-D-ribulose 5-phosphate(3-) + hydron -> (1S,2R)-1-C-(indol-3-yl)glycerol 3-phosphate(2-) + CO2 + H2O  (cytosol)
   Genes: HKJMPFOO_01187

7. tryptophan synthase (indoleglycerol phosphate), EC 4.1.2.8, 4.2.1.20
   (1S,2R)-1-C-(indol-3-yl)glycerol 3-phosphate(2-) -> glyceraldehyde 3-phosphate(2-) + 3H-indole  (cytosol)
   Genes: HKJMPFOO_01185 and HKJMPFOO_01186

8. Tryptophanase (L-tryptophan), EC 4.1.99.1
   H2O + L-tryptophan zwitterion <-> 3H-indole + ammonium + pyruvate  (cytosol)
   Genes: HKJMPFOO_03640

9. tryptophan synthase (indole), EC 4.2.1.122, 4.2.1.20
   3H-indole + L-serine -> H2O + L-tryptophan zwitterion  (cytosol)
   Genes: HKJMPFOO_01185 and HKJMPFOO_01186

10. tryptophan synthase (indoleglycerol phosphate), EC 4.2.1.20
   (1S,2R)-1-C-(indol-3-yl)glycerol 3-phosphate(2-) + L-serine -> glyceraldehyde 3-phosphate(2-) + H2O + L-tryptophan zwitterion  (cytosol)
   Genes: HKJMPFOO_01185 and HKJMPFOO_01186

11. prephenate dehydratase, EC 4.2.1.51, 4.2.1.91
   hydron + prephenate(2-) -> CO2 + H2O + keto-phenylpyruvate  (cytosol)
   Genes: HKJMPFOO_02490

12. phenylalanine transaminase, EC 2.6.1.1, 2.6.1.5, 2.6.1.57
   2-oxoglutarate(2-) + L-phenylalanine zwitterion <-> L-glutamate(1-) + keto-phenylpyruvate  (cytosol)
   Genes: HKJMPFOO_03992 or HKJMPFOO_00854 or HKJMPFOO_03706

13. tyrosine transaminase, EC 2.6.1.1, 2.6.1.5, 2.6.1.57
   2-oxoglutarate(2-) + L-tyrosine <-> 3-(4-hydroxyphenyl)pyruvate + L-glutamate(1-)  (cytosol)
   Genes: HKJMPFOO_03992 or HKJMPFOO_00854 or HKJMPFOO_03706

14. shikimate kinase, EC 2.7.1.71
   ATP(4-) + shikimate -> ADP(3-) + hydron + 3-phosphonatoshikimate(3-)  (cytosol)
   Genes: HKJMPFOO_03305 or HKJMPFOO_00273

15. 3-phosphoshikimate 1-carboxyvinyltransferase, EC 2.5.1.19
   phosphonatoenolpyruvate + 3-phosphonatoshikimate(3-) <-> 5-O-(1-carboxylatovinyl)-3-phosphonatoshikimate + phosphate  (cytosol)
   Genes: HKJMPFOO_00834

16. chorismate synthase, EC 4.2.3.5
   5-O-(1-carboxylatovinyl)-3-phosphonatoshikimate -> chorismate(2-) + phosphate  (cytosol)
   Genes: HKJMPFOO_02237

17. anthranilate synthase, EC 4.1.3.27
   chorismate(2-) + L-glutamine -> anthranilate + L-glutamate(1-) + hydron + pyruvate  (cytosol)
   Genes: HKJMPFOO_01188 and HKJMPFOO_01189

18. anthranilate phosphoribosyltransferase, EC 2.4.2.18
   anthranilate + 5-O-phosphonato-alpha-D-ribofuranosyl diphosphate(5-) -> diphosphate(3-) + N-(5-phosphonato-beta-D-ribosyl)anthranilate  (cytosol)
   Genes: HKJMPFOO_01188

19. phosphoribosylanthranilate isomerase (irreversible), EC 5.3.1.24
   N-(5-phosphonato-beta-D-ribosyl)anthranilate -> 1-(2-carboxylatophenylamino)-1-deoxy-D-ribulose 5-phosphate(3-)  (cytosol)
   Genes: HKJMPFOO_01187

20. acetyl-CoA:anthranilate acetyltransferase
   acetyl-CoA(4-) + anthranilate -> N-acetylanthranilate + coenzyme A(4-)  (cytosol)
   Genes: HKJMPFOO_01363

21. chorismate mutase, EC 5.4.99.5
   chorismate(2-) -> prephenate(2-)  (cytosol)
   Genes: HKJMPFOO_02490 or HKJMPFOO_02491

22. prephenate dehydrogenase, EC 1.3.1.12
   NAD(1-) + prephenate(2-) -> 3-(4-hydroxyphenyl)pyruvate + CO2 + NADH(2-)  (cytosol)
   Genes: HKJMPFOO_02491

23. phospho-L-tyrosine phosphatase (periplasmic)
   H2O + O(4)-phosphonatotyrosine(2-) -> phosphate + L-tyrosine  (periplasm)
   Genes: HKJMPFOO_03993

24. Quinate dehydrogenase, EC 1.1.1.24, 1.1.1.282
   NAD(1-) + (-)-quinic acid -> 3-dehydroquinate + 2 hydron + NADH(2-)  (cytosol)
   Genes: HKJMPFOO_01569

Subsystem: Tyrosine, Tryptophan, and Phenylalanine Metabolism